Model Exported from COBRA Toolbox (HaijiaoShi/BIM): Valine, leucine, and isoleucine metabolism
Organism: an organism or community that the file does not name
24 reactions and 20 genes.
The model file names no subsystems; reactions are grouped by the subsystem or pathway that their identifiers have in BiGG, VMH, KEGG or MetaCyc, so a group may be only a fragment of its pathway.

- H+ + 2 Pyruvate → (S)-2-Acetolactate + CO2 in the cytosol. pyruvate:pyruvate acetaldehydetransferase (decarboxylating) (EC 2.2.1.6), encoded by RTMO02716 or RTMO00549 or RTMO02719.
- (S)-2-Acetolactate + 2 H+ + NADPH → (R)-2,3-Dihydroxy-3-methylbutanoate + NADP+ in the cytosol. (R)-2,3-dihydroxy-3-methylbutanoate:NADP+ oxidoreductase (isomerizing) (reversible) (EC 1.1.1.383, 1.1.1.86), encoded by RTMO02720.
- (R)-2,3-Dihydroxy-3-methylbutanoate → 3-Methyl-2-oxobutanoic + H2O + H+ in the cytosol. (R)-2,3-Dihydroxy-3-methylbutanoate hydro-lyase (EC 4.2.1.9), encoded by RTMO01987.
- 3-Methyl-2-oxobutanoic + L-Glutamate → 2-Oxoglutarate + L-Valine in the cytosol. L-Valine:2-oxoglutarate aminotransferase (EC 2.6.1.42, 2.6.1.6), encoded by RTMO02713.
- 2-Oxoglutarate + L-Valine + 0.0064553 prot_AOT13_RS17765 → 3-Methyl-2-oxobutanoic + L-Glutamate in the cytosol. L-Valine:2-oxoglutarate aminotransferase (reversible) (No1) (EC 2.6.1.42, 2.6.1.6), encoded by RTMO02713.
- 3-Methyl-2-oxobutanoic + H+ + NADH + Ammonium + 0.015606 prot_ETC01_RS16350 → H2O + NAD+ + L-Valine in the cytosol. L-valine:NAD+ oxidoreductase(deaminating) (No1) (EC 1.4.1.23, 1.4.1.9), encoded by RTMO01154. Closed in the default model.
- H2O + NAD+ + L-Valine + 0.049317 prot_ETC01_RS16350 → 3-Methyl-2-oxobutanoic + H+ + NADH + Ammonium in the cytosol. L-valine:NAD+ oxidoreductase(deaminating) (reversible) (No1) (EC 1.4.1.23, 1.4.1.9), encoded by RTMO01154.
- 4-Methyl-2-oxopentanoate + L-Glutamate → 2-Oxoglutarate + L-Leucine in the cytosol. L-Leucine:2-oxoglutarate aminotransferase (EC 2.6.1.42, 2.6.1.6, 2.6.1.67), encoded by RTMO02713.
- 2-Oxoglutarate + L-Isoleucine + 0.0064553 prot_AOT13_RS17765 → (S)-3-Methyl-2-oxopentanoic + L-Glutamate in the cytosol. L-Isoleucine:2-oxoglutarate aminotransferase (reversible) (No1) (EC 2.6.1.42), encoded by RTMO02713.
- (S)-3-Methyl-2-oxopentanoic + L-Glutamate → 2-Oxoglutarate + L-Isoleucine in the cytosol. L-Isoleucine:2-oxoglutarate aminotransferase (EC 2.6.1.42), encoded by RTMO02713.
- H2O + L-Leucine + NAD+ + 0.47964 prot_AOT13_RS16375 → 4-Methyl-2-oxopentanoate + H+ + NADH + Ammonium in the cytosol. L-leucine:NAD+ oxidoreductase (deaminating) (No1) (EC 1.4.1.9), encoded by RTMO01154.
- (R)-2,3-Dihydroxy-3-methylpentanoate → (S)-3-Methyl-2-oxopentanoic + H2O + H+ in the cytosol. (R)-2,3-Dihydroxy-3-methylpentanoate hydro-lyase (EC 4.2.1.9), encoded by RTMO01987.
- 2-Oxobutanoate + 2 H+ + Pyruvate → (S)-2-Aceto-2-hydroxybutanoate + CO2 in the cytosol. pyruvate:2-oxobutanoate acetaldehydetransferase (decarboxylating) (EC 2.2.1.6), encoded by RTMO00549 or RTMO02719 or RTMO02716.
- pmet_ACACT10m + 0.044065 prot_AOT13_RS00405 → Acetyl-CoA + Propanoyl-CoA in the cytosol. acetyl-CoA:propanoyl-CoA 2-C-acetyltransferase (No1) (EC 2.3.1.16, 2.3.1.9), encoded by RTMO00176 or RTMO02611 or RTMO02305 or RTMO03780 or RTMO01628.
- 0.05825 prot_AOT13_RS03595 + pmet_ACACT10m → Acetyl-CoA + Propanoyl-CoA in the cytosol. acetyl-CoA:propanoyl-CoA 2-C-acetyltransferase (No2) (EC 2.3.1.16, 2.3.1.9), encoded by RTMO00176 or RTMO02611 or RTMO02305 or RTMO03780 or RTMO01628.
- (2S)-2-Isopropyl-3-oxosuccinate + H+ → 4-Methyl-2-oxopentanoate + CO2 in the cytosol. 3-isopropylmalate dehydrogenase (EC 1.1.1.85), encoded by RTMO05953.
- (2S)-2-Isopropylmalate → 2-Isopropylmaleate + H2O in the cytosol. 2-Isopropylmalate hydro-lyase (EC 4.2.1.33), encoded by RTMO03038 or RTMO03037.
- 2-Isopropylmaleate + H2O → (2R,3S)-3-Isopropylmalate in the cytosol. 3-Isopropylmalate hydro-lyase (EC 4.2.1.33), encoded by RTMO03037 or RTMO03038.
- (2R,3S)-3-Isopropylmalate + NAD+ → (2S)-2-Isopropyl-3-oxosuccinate + H+ + NADH in the cytosol. (2R,3S)-3-isopropylmalate:NAD+ oxidoreductase (EC 1.1.1.85), encoded by RTMO02723.
- (2R,3S)-3-Isopropylmalate + 0.11584 prot_AOT13_RS17735 → 2-Isopropylmaleate + H2O in the cytosol. 3-Isopropylmalate hydro-lyase (reversible) (No1) (EC 4.2.1.33), encoded by RTMO03037 or RTMO03038.
- 2-Isopropylmaleate + H2O + 0.029291 prot_AOT13_RS17735 → (2S)-2-Isopropylmalate in the cytosol. 2-Isopropylmalate hydro-lyase (reversible) (No1) (EC 4.2.1.33), encoded by RTMO03038 or RTMO03037.
- 2-Methyl-3-oxopropanoate + CoA + H+ + NAD+ + 0.065558 prot_AOT13_RS11160 → CO2 + NADH + Propanoyl-CoA in the cytosol. 2-Methyl-3-oxopropanoate:NAD+ oxidoreductase (CoA-propanoylating) (No1) (EC 1.2.1.27), encoded by RTMO01648 or RTMO01382.
- 3-Hydroxy-2-methylpropanoate + NAD+ + 0.10859 prot_AOT13_RS08145 → 2-Methyl-3-oxopropanoate + H+ + NADH in the cytosol. 3-Hydroxy-2-methylpropanoate:NAD+ oxidoreductase (No1) (EC 1.1.1.31), encoded by RTMO00869 or RTMO01838.
- 2-Methyl-3-oxopropanoate + H+ + NADH + 0.067791 prot_AOT13_RS08145 → 3-Hydroxy-2-methylpropanoate + NAD+ in the cytosol. 3-Hydroxy-2-methylpropanoate:NAD+ oxidoreductase (reversible) (No1) (EC 1.1.1.31), encoded by RTMO00869 or RTMO01838.